# De Novo Triacylglycerol Biosynthesis TG(18:4(6Z,9Z,12Z,15Z)/22:2(13Z,16Z)/20:4(8Z,11Z,14Z,17Z)) (SMP0158018, PW159687)

Organism: Bos taurus
Category: Metabolite Pathway / Metabolic
Propagated by homology from SMP0025859

## Reactions among these elements
1. Dihydroxyacetone phosphate + NADH => Glycerol 3-phosphate + NAD; catalysed by Glycerol-3-phosphate dehydrogenase [NAD(+)], cytoplasmic (GPD1)
2. Stearidonoyl-CoA + Glycerol 3-phosphate => Coenzyme A + LysoPA(18:4(6Z,9Z,12Z,15Z)/0:0); catalysed by Glycerol-3-phosphate acyltransferase (GNPAT)
3. LysoPA(18:4(6Z,9Z,12Z,15Z)/0:0) + Docosadienoyl-CoA => Coenzyme A + PA(18:4(6Z,9Z,12Z,15Z)/22:2(13Z,16Z)); catalysed by 1-Acyl-sn-glycerol-3-phosphate acyltransferase (AGPAT1)
4. PA(18:4(6Z,9Z,12Z,15Z)/22:2(13Z,16Z)) + Water => DG(18:4(6Z,9Z,12Z,15Z)/22:2(13Z,16Z)/0:0) + Phosphate; catalysed by Phosphatidate phosphatase
5. DG(18:4(6Z,9Z,12Z,15Z)/22:2(13Z,16Z)/0:0) + Eicosatetraenoyl-CoA => TG(18:4(6Z,9Z,12Z,15Z)/22:2(13Z,16Z)/20:4(8Z,11Z,14Z,17Z)) + Coenzyme A; catalysed by Diacylglycerol O-acyltransferase

## Proteins
Glycerol-3-phosphate dehydrogenase [NAD(+)], cytoplasmic (GPD1, Q5EA88)

## Metabolites
Coenzyme A; DG(18:4(6Z,9Z,12Z,15Z)/22:2(13Z,16Z)/0:0); Dihydroxyacetone phosphate; Docosadienoyl-CoA; Eicosatetraenoyl-CoA; Glycerol 3-phosphate; Hydrogen Ion; LysoPA(18:4(6Z,9Z,12Z,15Z)/0:0); NAD; NADH; PA(18:4(6Z,9Z,12Z,15Z)/22:2(13Z,16Z)); Phosphate; Stearidonoyl-CoA; TG(18:4(6Z,9Z,12Z,15Z)/22:2(13Z,16Z)/20:4(8Z,11Z,14Z,17Z)); Water

## Description
A triglyceride (TG, triacylglycerol, TAG, or triacylglyceride) is an ester derived from glycerol and three fatty acids. Triglycerides are the main constituents of body fat in humans and other animals, as well as vegetable fat. They are also present in the blood to enable the bidirectional transference of adipose fat and blood glucose from the liver, and are a major component of human skin oils. (Wikipedia) De novo biosynthesis of triglycerides is also known as the phosphatidic acid pathway, and it is mainly associated with the liver and adipose tissue. All membrane-localized enzymes are coloured dark green in the image. First, dihydroxyacetone phosphate (or glycerone phosphate) from glycolysis is used by the cytosolic enzyme glycerol-3-phosphate dehydrogenase [NAD(+)] to synthesize sn-glycerol 3-phosphate. Second, the mitochondrial outer membrane enzyme glycerol-3-phosphate acyltransferase esterifies an acyl-group to the sn-1 position of sn-glycerol 3-phosphate to form 1-acyl-sn-glycerol 3-phosphate (lysophosphatidic acid or LPA). The next three steps are localized to the endoplasmic reticulum membrane. The enzyme 1-acyl-sn-glycerol-3-phosphate acyltransferase converts LPA into phosphatidic acid (1,2-diacyl-sn-glycerol 3-phosphate) by esterifying an acyl-group to the sn-2 position of the glycerol backbone. Next, magnesium-dependent phosphatidate phosphatase catalyzes the conversion of phosphatidic acid into diacylglycerol. Last, the enzyme diacylglycerol O-acyltransferase synthesizes triacylglycerol from diacylglycerol and a fatty acyl-CoA.

## References
PMID 16305752, PMID 16276094, PMID 11860120, PMID 19393038, PMID 11827942, PMID 12077321